One subsystem of EMBL GEMs Burkholderia cepacia ATCC 25416 UCB 717, a genome-scale metabolic model of Burkholderia cepacia ATCC 25416 UCB 717: 146 reactions and 157 genes.
The model file names no subsystems; reactions are grouped by the subsystem or pathway that their identifiers have in BiGG, VMH, KEGG or MetaCyc, so a group may be only a fragment of its pathway.

reaction | equation | compartment | EC | gene rule | PMID
Acyl-carrier protein synthase | Apoprotein + CoA => Acyl carrier protein + H+ + Adenosine 3',5'-bisphosphate | cytosol | 2.7.8.7 | acpS or WP_027786932.1 | -
4-amino-4-deoxychorismate synthase | Chorismate + L-Glutamine => 4-amino-4-deoxychorismate + L-Glutamate | cytosol | 2.6.1.85 | WP_027788313.1 | -
4-aminobenzoate synthase | 4-amino-4-deoxychorismate => 4-Aminobenzoate + H+ + Pyruvate | cytosol | 4.1.3.38 | WP_027787178.1 or WP_027788313.1 | -
Dihydropteroate synthase | 4-Aminobenzoate + 6-hydroxymethyl-dihydropterin pyrophosphate => Dihydropteroate + Diphosphate | cytosol | 2.5.1.15 | WP_027787875.1 | -
Dihydrofolate synthase | ATP + Dihydropteroate + L-Glutamate => ADP + 7,8-Dihydrofolate + H+ + Phosphate | cytosol | 6.3.2.17 | WP_027787875.1 or WP_027791148.1 | -
Dihydrofolate reductase | 7,8-Dihydrofolate + H+ + NADPH <=> NADP+ + 5,6,7,8-Tetrahydrofolate | cytosol | 1.5.1.3 | WP_027788038.1 | -
1-deoxy-D-xylulose 5-phosphate synthase | Glyceraldehyde 3-phosphate + H+ + Pyruvate => CO2 + 1-deoxy-D-xylulose 5-phosphate | cytosol | 2.2.1.7 | dxs | -
1-deoxy-D-xylulose reductoisomerase | 1-deoxy-D-xylulose 5-phosphate + H+ + NADPH => 2-C-methyl-D-erythritol 4-phosphate + NADP+ | cytosol | 1.1.1.267 | WP_027787091.1 | -
2-C-methyl-D-erythritol 4-phosphate cytidylyltransferase | 2-C-methyl-D-erythritol 4-phosphate + CTP + H+ => 4-(cytidine 5'-diphospho)-2-C-methyl-D-erythritol + Diphosphate | cytosol | 2.7.7.60 | WP_027787145.1 | -
4-(cytidine 5'-diphospho)-2-C-methyl-D-erythritol kinase | 4-(cytidine 5'-diphospho)-2-C-methyl-D-erythritol + ATP => 2-phospho-4-(cytidine 5'-diphospho)-2-C-methyl-D-erythritol + ADP + H+ | cytosol | 2.7.1.148 | WP_027789097.1 | -
2-C-methyl-D-erythritol 2,4-cyclodiphosphate synthase | 2-phospho-4-(cytidine 5'-diphospho)-2-C-methyl-D-erythritol => 2-C-methyl-D-erythritol 2,4-cyclodiphosphate + CMP | cytosol | 4.6.1.12 | WP_021160386.1 | -
2C-methyl-D-erythritol 2,4 cyclodiphosphate dehydratase | 2-C-methyl-D-erythritol 2,4-cyclodiphosphate + NADH => 1-hydroxy-2-methyl-2-(E)-butenyl 4-diphosphate + H2O + NAD+ | cytosol | - | ispG or WP_027788688.1 | -
1-hydroxy-2-methyl-2-(E)-butenyl 4-diphosphate reductase (dmpp) | H+ + 1-hydroxy-2-methyl-2-(E)-butenyl 4-diphosphate + NADH => Dimethylallyl diphosphate + H2O + NAD+ | cytosol | 1.17.1.2 | ispH or rpsA | -
Dimethylallyltranstransferase | Dimethylallyl diphosphate + Isopentenyl diphosphate => Geranyl diphosphate + Diphosphate | cytosol | 2.5.1.1 | WP_027791080.1 | -
Geranyltranstransferase | Geranyl diphosphate + Isopentenyl diphosphate => Farnesyl diphosphate + Diphosphate | cytosol | 2.5.1.10 | WP_027787149.1 or WP_027789533.1 or WP_027791080.1 | -
Heme O synthase | Farnesyl diphosphate + H2O + Protoheme => Heme O + Diphosphate | cytosol | 2.5.1.- | cyoE | -
Octaprenyl pyrophosphate synthase | Farnesyl diphosphate + 5 Isopentenyl diphosphate => All-trans-Octaprenyl diphosphate + 5 Diphosphate | cytosol | 2.5.1.90 | WP_027788438.1 | -
1,4-dihydroxy-2-naphthoate octaprenyltransferase | 1,4-Dihydroxy-2-naphthoate + All-trans-Octaprenyl diphosphate => 2-Demethylmenaquinone 8 + CO2 + H+ + Diphosphate | cytosol | - | - | -
S-adenosylmethione:2-demethylmenaquinone methyltransferase | 2-Demethylmenaquinone 8 + S-Adenosyl-L-methionine => S-Adenosyl-L-homocysteine + H+ + Menaquinone 8 | cytosol | - | WP_027788413.1 or WP_027789150.1 or WP_027790435.1 | -
L-aspartate oxidase | L-Aspartate + Menaquinone 8 => H+ + Iminoaspartate + Menaquinol 8 | cytosol | - | WP_027786671.1 | -
Quinolinate synthase | Dihydroxyacetone phosphate + Iminoaspartate => 2 H2O + Phosphate + Quinolinate | cytosol | 2.5.1.72 | WP_027786670.1 | -
Nicotinate-nucleotide diphosphorylase (carboxylating) | 2 H+ + 5-Phospho-alpha-D-ribose 1-diphosphate + Quinolinate => CO2 + Nicotinate D-ribonucleotide + Diphosphate | cytosol | 2.4.2.19 | nadC | -
Hydroxybenzoate octaprenyltransferase | 4-Hydroxybenzoate + All-trans-Octaprenyl diphosphate => 3-Octaprenyl-4-hydroxybenzoate + Diphosphate | cytosol | 2.5.1.39 | WP_027788330.1 | -
Octaprenyl-hydroxybenzoate decarboxylase | 3-Octaprenyl-4-hydroxybenzoate + H+ => 2-Octaprenylphenol + CO2 | cytosol | 4.1.1.98 | WP_027788135.1 or WP_027788494.1 or (WP_027788135.1 and WP_027788494.1) | -
2-Octaprenylphenol hydroxylase | 2-Octaprenylphenol + 0.5 O2 => 2-Octaprenyl-6-hydroxyphenol | cytosol | - | ubiB | -
Undecaprenyl diphosphate synthase | Farnesyl diphosphate + 8 Isopentenyl diphosphate => 8 Diphosphate + Undecaprenyl diphosphate | cytosol | 2.5.1, 2.5.1.31, 2.5.1. | uppS | -
1-hydroxy-2-methyl-2-(E)-butenyl 4-diphosphate reductase (ipdp) | H+ + 1-hydroxy-2-methyl-2-(E)-butenyl 4-diphosphate + NADH => H2O + Isopentenyl diphosphate + NAD+ | cytosol | 1.17.1.2 | ispH or rpsA | -
Pyridoxine 5'-phosphate synthase | 1-deoxy-D-xylulose 5-phosphate + NAD+ + O-Phospho-4-hydroxy-L-threonine => CO2 + H+ + 2 H2O + NADH + Pyridoxine 5'-phosphate + Phosphate | cytosol | - | WP_027788002.1 and WP_027789168.1 | -
Pyridoxine 5'-phosphate oxidase | O2 + Pyridoxine 5'-phosphate => Hydrogen peroxide + Pyridoxal 5'-phosphate | cytosol | 1.4.3.5 | WP_027789268.1 or WP_027790710.1 | -
D-alanine transaminase | D-Alanine + Pyridoxal 5'-phosphate => Pyridoxamine 5'-phosphate + Pyruvate | cytosol | - | WP_027788263.1 or WP_027790371.1 or (WP_027788263.1 and WP_027790371.1) | -
Pyridoxamine 5'-phosphate oxidase | H2O + O2 + Pyridoxamine 5'-phosphate => Hydrogen peroxide + Ammonium + Pyridoxal 5'-phosphate | cytosol | 1.4.3.5 | WP_027789268.1 or WP_027790710.1 | -
Alanine transaminase | L-Alanine + Pyridoxal 5'-phosphate => Pyridoxamine 5'-phosphate + Pyruvate | cytosol | - | WP_027788263.1 or WP_027790371.1 or (WP_027788263.1 and WP_027790371.1) | -
Pyridoxal 5-phosphate phosphatase | H2O + Pyridoxal 5'-phosphate => Phosphate + Pyridoxal | cytosol | 3.1.3.74 | WP_027787980.1 or WP_027788652.1 | -
Pyridoxal kinase | ATP + Pyridoxal => ADP + H+ + Pyridoxal 5'-phosphate | cytosol | 2.7.1.35 | WP_027787980.1 | -
Pyridoxine 5-phosphate phosphatase | H2O + Pyridoxine 5'-phosphate => Phosphate + Pyridoxine | cytosol | 3.1.3.74 | WP_027787980.1 | -
Pyridoxine kinase | ATP + Pyridoxine => ADP + H+ + Pyridoxine 5'-phosphate | cytosol | 2.7.1.35 | WP_027787980.1 | -
Thiazole phosphate synthesis | ATP + L-Cysteine + 1-deoxy-D-xylulose 5-phosphate + L-Tyrosine => 4-Methyl-5-(2-phosphoethyl)-thiazole + L-Alanine + AMP + CO2 + H+ + H2O + Diphosphate + 4-Hydroxy-benzyl alcohol | cytosol | - | WP_021163925.1 or WP_027788407.1 | -
Thiamine-phosphate diphosphorylase | 2-Methyl-4-amino-5-hydroxymethylpyrimidine diphosphate + 4-Methyl-5-(2-phosphoethyl)-thiazole + H+ => Diphosphate + Thiamin monophosphate | cytosol | 2.5.1.3 | WP_027788548.1 | -
Thiamine-phosphate kinase | ATP + Thiamin monophosphate => ADP + Thiamine diphosphate | cytosol | 2.7.4.16 | WP_027788407.1 or WP_027789318.1 | -
Thiamin pyrophosphatase | H2O + Thiamine diphosphate => H+ + Phosphate + Thiamin monophosphate | cytosol | 3.6.1.15 | BURCE16_RS03310 | -
Gamma-glutamylcysteine synthetase | ATP + L-Cysteine + L-Glutamate => ADP + Gamma-L-Glutamyl-L-cysteine + H+ + Phosphate | cytosol | 6.3.2.2 | WP_027788814.1 | -
Glutathione synthetase | ATP + Gamma-L-Glutamyl-L-cysteine + Glycine => ADP + Reduced glutathione + H+ + Phosphate | cytosol | 6.3.2.3 | gshB | -
Formaldehyde glutathione ligase (spontaneous) | Formaldehyde + Reduced glutathione <=> Hydroxymethylglutathione | cytosol | 4.4.1.22 | none (spontaneous) | -
Formaldehyde dehydrogenase | Hydroxymethylglutathione + NAD+ <=> S-Formylglutathione + H+ + NADH | cytosol | 1.1.1, 1.1.1.284 | BURCE16_RS14170 | -
S-Formylglutathione hydralase | S-Formylglutathione + H2O => Formate + Reduced glutathione + H+ | cytosol | 3.1.2.12 | WP_021160306.1 or WP_027789244.1 | -
Glutathione oxidoreductase | Oxidized glutathione + H+ + NADPH <=> 2 Reduced glutathione + NADP+ | cytosol | 1.8.1.7 | WP_027788933.1 | -
Glutamyl-tRNA synthetase | ATP + L-Glutamate + TRNA (Glu) => AMP + L-Glutamyl-tRNA(Glu) + Diphosphate | cytosol | 6.1.1.24 | WP_027786817.1 or WP_027787063.1 | -
Glutamyl-tRNA reductase | L-Glutamyl-tRNA(Glu) + H+ + NADPH => L-Glutamate 1-semialdehyde + NADP+ + TRNA (Glu) | cytosol | 1.2.1.70 | WP_027788491.1 | -
Glutamate-1-semialdehyde aminotransferase | L-Glutamate 1-semialdehyde <=> 5-Amino-4-oxopentanoate | cytosol | 5.4.3.8 | WP_014897811.1 or WP_027790258.1 | -
Porphobilinogen synthase | 2 5-Amino-4-oxopentanoate => H+ + 2 H2O + Porphobilinogen | cytosol | 4.2.1.24 | WP_027788577.1 | -
Hydroxymethylbilane synthase | H2O + 4 Porphobilinogen => Hydroxymethylbilane + 4 Ammonium | cytosol | 4.3.1.8 | WP_027786743.1 | -
Uroporphyrinogen-III synthase | Hydroxymethylbilane => H2O + Uroporphyrinogen III | cytosol | 4.2.1.75 | WP_027786744.1 | -
Uroporphyrinogen methyltransferase | 2 S-Adenosyl-L-methionine + Uroporphyrinogen III => 2 S-Adenosyl-L-homocysteine + Dihydrosirohydrochlorin + H+ | cytosol | 2.1.1.107 | WP_027786710.1 or WP_027786744.1 or WP_027787429.1 | -
Sirohydrochlorin dehydrogenase (NAD) | Dihydrosirohydrochlorin + NAD+ => H+ + NADH + Sirohydrochlorin | cytosol | 1.3.1.76 | WP_027786710.1 | -
Sirohydrochlorin ferrochelatase | Fe2+ + Sirohydrochlorin => 3 H+ + Siroheme | cytosol | 4.99.1.4 | WP_027786710.1 | -
Uroporphyrinogen decarboxylase (uroporphyrinogen III) | 4 H+ + Uroporphyrinogen III => 4 CO2 + Coproporphyrinogen III | cytosol | 4.1.1.37 | WP_027788706.1 | -
Coproporphyrinogen oxidase (O2 required) | Coproporphyrinogen III + 2 H+ + O2 => 2 CO2 + 2 H2O + Protoporphyrinogen IX | cytosol | 1.3.3.3 | WP_027786834.1 | -
Protoporphyrinogen oxidase (aerobic) | 1.5 O2 + Protoporphyrinogen IX => 3 H2O + Protoporphyrin | cytosol | 1.3.3.4 | WP_027788493.1 or WP_034195926.1 | -
Ferrochelatase | Fe2+ + Protoporphyrin => 2 H+ + Protoheme | cytosol | 4.99.1.1 | WP_027788317.1 | -
Oxygen Independent coproporphyrinogen-III oxidase | 2 S-Adenosyl-L-methionine + Coproporphyrinogen III => 2 CO2 + 2 5'-Deoxyadenosine + 2 L-Methionine + Protoporphyrinogen IX | cytosol | 1.3.99.22 | WP_027788106.1 or WP_027788157.1 | -
5'-deoxyadenosine nuclosidase | 5'-Deoxyadenosine + H2O => 5'-deoxyribose + Adenine | cytosol | - | WP_027787726.1 | -
O-Phospho-4-hydroxy-L-threonine:2-oxoglutarate aminotransferase | L-Glutamate + 2-Oxo-3-hydroxy-4-phosphobutanoate <=> 2-Oxoglutarate + O-Phospho-4-hydroxy-L-threonine | cytosol | 2.6.1.52 | WP_027788065.1 | -
S-adenosylmethione:2-demthylmenaquinole methyltransferase (menaquinone 8) | 2-Demethylmenaquinol 8 + S-Adenosyl-L-methionine => S-Adenosyl-L-homocysteine + H+ + Menaquinol 8 | cytosol | 2.1.1.163 | BURCE16_RS37060 or WP_027789150.1 | -
4-amino-2-methyl-5-phosphomethylpyrimidine synthetase | 5-amino-1-(5-phospho-D-ribosyl)imidazole + H2O => 4-Amino-2-methyl-5-phosphomethylpyrimidine + 2 Formate + 4 H+ | cytosol | - | WP_027787941.1 | -
Phosphomethylpyrimidine kinase | 4-Amino-2-methyl-5-phosphomethylpyrimidine + ATP => 2-Methyl-4-amino-5-hydroxymethylpyrimidine diphosphate + ADP | cytosol | 2.7.4.7 | WP_027787073.1 or BURCE16_RS04200 | -
2-Methyl-4-amino-5-hydroxymethylpyrimidine diphosphatase | 2-Methyl-4-amino-5-hydroxymethylpyrimidine diphosphate + H2O => 4-Amino-2-methyl-5-phosphomethylpyrimidine + H+ + Phosphate | cytosol | - | BURCE16_RS03310 | -
4-amino-2-methyl-5-phosphomethylpyrimidine synthetase | 5-amino-1-(5-phospho-D-ribosyl)imidazole + H2O + NAD+ => 4-Amino-2-methyl-5-phosphomethylpyrimidine + 2 Formate + 3 H+ + NADH | cytosol | - | WP_027787941.1 | -
Aspartate 1-decarboxylase | L-Aspartate + H+ => Beta-Alanine + CO2 | cytosol | 4.1.1.15 | panD or WP_027789985.1 | -
Pantothenate synthase | Beta-Alanine + ATP + (R)-Pantoate => AMP + H+ + (R)-Pantothenate + Diphosphate | cytosol | 6.3.2.1 | panC | -
Pantothenate kinase | ATP + (R)-Pantothenate => D-4'-Phosphopantothenate + ADP + H+ | cytosol | 2.7.1.33 | WP_027789018.1 | -
Phosphopantothenate-cysteine ligase | D-4'-Phosphopantothenate + CTP + L-Cysteine => N-((R)-4-Phosphopantothenoyl)-L-cysteine + CMP + H+ + Diphosphate | cytosol | 6.3.2.5 | coaBC | -
Phosphopantothenoylcysteine decarboxylase | N-((R)-4-Phosphopantothenoyl)-L-cysteine + H+ => CO2 + Pantetheine 4'-phosphate | cytosol | 4.1.1.36 | coaBC | -
Pantetheine-phosphate adenylyltransferase | ATP + H+ + Pantetheine 4'-phosphate => Dephospho-CoA + Diphosphate | cytosol | 2.7.7.3 | coaD | -
Dephospho-CoA kinase | ATP + Dephospho-CoA => ADP + CoA + H+ | cytosol | 2.7.1.24 | WP_027788442.1 | -
L-aspartate oxidase | L-Aspartate + Ubiquinone-8 => H+ + Iminoaspartate + Ubiquinol-8 | cytosol | - | WP_027786671.1 | -
L-aspartate oxidase | L-Aspartate + Fumarate => H+ + Iminoaspartate + Succinate | cytosol | 1.5.99 | WP_027786671.1 | -
L-aspartate oxidase | L-Aspartate + O2 => H+ + Hydrogen peroxide + Iminoaspartate | cytosol | 1.4.3.16 | WP_027786671.1 | -
Biotin synthase (ala-L producing) | L-Cysteine + Dethiobiotin => L-Alanine + Biotin + 2 H+ | cytosol | - | WP_021157406.1 | -
Biotin synthase | Dethiobiotin + 2 Sulfur <=> Biotin + Hydrogen sulfide | cytosol | 2.8.1.6 | - | -
Biotin synthase | S-Adenosyl-L-methionine + Dethiobiotin + Sulfur => Biotin + 5'-Deoxyadenosine + H+ + L-Methionine | cytosol | 2.8.1.6 | WP_021157406.1 | -
Chorismate pyruvate lyase | Chorismate => 4-Hydroxybenzoate + Pyruvate | cytosol | 4.1.3.40 | WP_027786794.1 | -
Cyclic pyranopterin monophosphate synthase | GTP + H2O => Cyclic pyranopterin monophosphate + Diphosphate | cytosol | 4.1.99.18 | (moaA and WP_027789220.1) or (WP_027789220.1 and WP_027792468.1) | -
Molybdopterin synthase | Cyclic pyranopterin monophosphate + Cu2+ + 2 MoaD Protein with thiocarboxylate => 5 H+ + 2 MoaD Protein with carboxylate + Molybdopterin | cytosol | - | WP_011352296.1 and WP_027787206.1 | -
Molybdopterin synthase sulfurylase | ATP + H+ + MoaD Protein with carboxylate => MoaD Protein with bound AMP + Diphosphate | cytosol | - | WP_027789054.1 or WP_027789269.1 | -
MoaD sulfuration (nadh, assumed) | IscS with bound sulfur + MoaD Protein with bound AMP + NADH => AMP + IscS sulfur acceptor protein + MoaD Protein with thiocarboxylate + NAD+ | cytosol | - | WP_011352296.1 and BURCE16_RS11520 | -
ISC Cysteine desulfuration | L-Cysteine + IscS sulfur acceptor protein => L-Alanine + IscS with bound sulfur | cytosol | - | BURCE16_RS11520 | -
ISC [2Fe-2S] regeneration | [2Fe-1S] desulfurated iron-sulfur cluster + IscS with bound sulfur + IscU scaffold protein => 4 H+ + IscS sulfur acceptor protein + IscU with bound [2Fe-2S] cluster | cytosol | - | iscU and BURCE16_RS11520 | -
ISC [2Fe-2S] Synthesis II | FADH2 + 2 Fe2+ + 2 IscS with bound sulfur + IscU with bound [2Fe-2S] cluster => FAD + 6 H+ + 2 IscS sulfur acceptor protein + IscU with two bound [2Fe-2S] clusters | cytosol | - | iscU and BURCE16_RS11520 and cyaY | -
ISC [4Fe-4S] Reduction | FADH2 + 2 H+ + IscU with two bound [2Fe-2S] clusters => FAD + IscU with bound [4Fe-4S] cluster | cytosol | - | iscU | -
ISC [4Fe-4S] Transfer | 4 H+ + IscU with bound [4Fe-4S] cluster => [4Fe-4S] iron-sulfur cluster + IscU scaffold protein | cytosol | - | iscU and iscA | -
Lipoate synthase | [4Fe-4S] iron-sulfur cluster + 2 S-Adenosyl-L-methionine + H+ + NAD+ + Octanoate (protein bound) => [2Fe-2S] iron-sulfur cluster + 2 5'-Deoxyadenosine + 2 Fe2+ + Lipoate (protein bound) + 2 L-Methionine + NADH | cytosol | - | lipA | -
Biotin synthase | [2Fe-2S] iron-sulfur cluster + S-Adenosyl-L-methionine + Dethiobiotin => [2Fe-1S] desulfurated iron-sulfur cluster + Biotin + 5'-Deoxyadenosine + H+ + L-Methionine | cytosol | - | WP_021157406.1 | -
ISC [2Fe-2S] Transfer | 4 H+ + IscU with bound [2Fe-2S] cluster => [2Fe-2S] iron-sulfur cluster + IscU scaffold protein | cytosol | - | iscU and iscA | -
Molybdopterin adenylyltransferase | ATP + H+ + Molybdopterin => Adenylated molybdopterin + Diphosphate | cytosol | 2.7.7.75 | WP_027788041.1 | -
Bis-molybdenum cofactor synthase | Molybdenum cofactor + Adenylated molybdopterin => AMP + Bis-molybdenum cofactor + Cu2+ | cytosol | - | WP_027788020.1 or WP_057056496.1 | -
Bis-molybdopterin guanine dinucleotide synthase (single GDP) | Bis-molybdenum cofactor + GTP + H+ => Bis-molybdopterin mono-guanine dinucleotide + Diphosphate | cytosol | - | WP_027788019.1 | -
Bis-molybdopterin guanine dinucleotide synthase | Bis-molybdopterin mono-guanine dinucleotide + GTP + H+ => Bis-molybdopterin guanine dinucleotide + Diphosphate | cytosol | - | WP_027788019.1 | -
Molybdenum cofactor synthase | 2 H+ + Molybdate + Adenylated molybdopterin => AMP + Cu2+ + H2O + Molybdenum cofactor | cytosol | - | WP_027788020.1 or WP_057056496.1 | -
3,4-Dihydroxy-2-butanone-4-phosphate synthase | D-Ribulose 5-phosphate => 3,4-dihydroxy-2-butanone 4-phosphate + Formate + H+ | cytosol | 4.1.99.12 | ribB or WP_027789400.1 or WP_027791590.1 or WP_027791968.1 | -
Riboflavin synthase | 4-(1-D-Ribitylamino)-5-aminouracil + 3,4-dihydroxy-2-butanone 4-phosphate => 6,7-Dimethyl-8-(1-D-ribityl)lumazine + 2 H2O + Phosphate | cytosol | 2.5.1.78 | ribH or WP_027791004.1 | -
Riboflavin synthase | 2 6,7-Dimethyl-8-(1-D-ribityl)lumazine => 4-(1-D-Ribitylamino)-5-aminouracil + Riboflavin | cytosol | 2.5.1.9 | ribH | -
Riboflavin kinase | ATP + Riboflavin => ADP + FMN + H+ | cytosol | 2.7.1.26 | WP_027786667.1 or WP_027786738.1 | -
FMN adenylyltransferase | ATP + FMN + H+ => FAD + Diphosphate | cytosol | 2.7.7.2 | WP_027786667.1 | -
FMN reductase | FMN + H+ + NADH => Reduced FMN + NAD+ | cytosol | 1.5.1.42 | WP_027790633.1 or WP_027792182.1 | -
FMN reductase | FMN + H+ + NADPH => Reduced FMN + NADP+ | cytosol | 1.5.1.39 | WP_027792182.1 | -
1,4-dihydroxy-2-napthoyl-CoA synthase | H+ + O-Succinylbenzoyl-CoA => 1,4-dihydroxy-2-napthoyl-CoA + H2O | cytosol | - | - | -
1,4-dihydroxy-2-napthoyl-CoA thioesterase | 1,4-dihydroxy-2-napthoyl-CoA + H2O => CoA + 1,4-Dihydroxy-2-naphthoate + H+ | cytosol | - | WP_027788265.1 | -
1-Deoxy-D-xylulose kinase | ATP + 1-deoxy-D-xylulose => ADP + 1-deoxy-D-xylulose 5-phosphate + H+ | cytosol | 2.7.1 | WP_027792865.1 | -
Erythrose 4-phosphate dehydrogenase | D-Erythrose 4-phosphate + H2O + NAD+ <=> 4-Phospho-D-erythronate + 2 H+ + NADH | cytosol | 1.2.1.72 | - | -
Erythronate 4-phosphate (4per) dehydrogenase | 4-Phospho-D-erythronate + NAD+ <=> H+ + NADH + 2-Oxo-3-hydroxy-4-phosphobutanoate | cytosol | 1.1.1.290 | - | -
FAD reductase | FAD + H+ + NADH => FADH2 + NAD+ | cytosol | 1.5.1.45 | WP_027790825.1 | -
GDP diphosphokinase | ATP + GDP => AMP + H+ + Guanosine 3',5'-bis(diphosphate) | cytosol | 2.7.6.5 | BURCE16_RS04850 or WP_027787705.1 | -
Guanosine-3',5'-bis(diphosphate) 3'-diphosphatase | H2O + Guanosine 3',5'-bis(diphosphate) => GDP + Diphosphate | cytosol | 3.1.7.2 | BURCE16_RS04850 | -
Glutathione hydralase (periplasmic) | Reduced glutathione + H2O => Cys-Gly + L-Glutamate | periplasm | 3.4.19, 3.4.19.13 | WP_027789431.1 | -
GTP cyclohydrolase I | GTP + H2O => 2-Amino-4-hydroxy-6-(erythro-1,2,3-trihydroxypropyl)dihydropteridine triphosphate + Formate + H+ | cytosol | 3.5.4.16 | folE or folE2 | -
Dihydroneopterin triphosphate pyrophosphatase | 2-Amino-4-hydroxy-6-(erythro-1,2,3-trihydroxypropyl)dihydropteridine triphosphate + H2O => Dihydroneopterin monophosphate + H+ + Diphosphate | cytosol | 3.6.1.67 | BURCE16_RS07045 or WP_027788434.1 or WP_027788445.1 or WP_027788693.1 or WP_027789156.1 or WP_027791675.1 or WP_034195931.1 | -
Dihydroneopterin monophosphate dephosphorylase | Dihydroneopterin monophosphate + H2O => Dihydroneopterin + Phosphate | cytosol | 3.6.1.- | WP_027788434.1 or WP_027788693.1 or WP_027791182.1 or WP_034195931.1 | -
Dihydroneopterin aldolase reversible | Dihydroneopterin <=> 6-hydroxymethyl dihydropterin + Glycolaldehyde | cytosol | 4.1.2.25 | WP_027788955.1 | -
6-hydroxymethyl-dihydropterin pyrophosphokinase | 6-hydroxymethyl dihydropterin + ATP => 6-hydroxymethyl-dihydropterin pyrophosphate + AMP + H+ | cytosol | 2.7.6.3 | WP_027788309.1 | -
GTP cyclohydrolase II (25drapp) | GTP + 3 H2O => 2,5-Diamino-6-(ribosylamino)-4-(3H)-pyrimidinone 5'-phosphate + Formate + 2 H+ + Diphosphate | cytosol | 3.5.4.25 | WP_027791590.1 | -
Diaminohydroxyphosphoribosylaminopryrimidine deaminase (25drapp) | 2,5-Diamino-6-(ribosylamino)-4-(3H)-pyrimidinone 5'-phosphate + H+ + H2O => 5-Amino-6-(5'-phosphoribosylamino)uracil + Ammonium | cytosol | 3.5.4.26 | WP_027788129.1 | -
5-amino-6-(5-phosphoribosylamino)uracil reductase | 5-Amino-6-(5'-phosphoribosylamino)uracil + H+ + NADPH => 5-Amino-6-(5'-phosphoribitylamino)uracil + NADP+ | cytosol | 1.1.1.193 | WP_027788129.1 | -
Pyrimidine phosphatase | 5-Amino-6-(5'-phosphoribitylamino)uracil + H2O => 4-(1-D-Ribitylamino)-5-aminouracil + Phosphate | cytosol | 3.1.3.- | WP_027789001.1 | -
GTP diphosphokinase | ATP + GTP => AMP + Guanosine 3'-diphosphate 5'-triphosphate + H+ | cytosol | 2.7.6.5 | WP_021161966.1 or WP_027787705.1 | -
Guanosine 3'-diphosphate 5'-triphosphate 3'-diphosphatase | Guanosine 3'-diphosphate 5'-triphosphate + H2O => GTP + Diphosphate | cytosol | 3.1.7.2 | BURCE16_RS04850 | -
Guanosine-5'-triphosphate,3'-diphosphate diphosphatase | Guanosine 3'-diphosphate 5'-triphosphate + H2O => H+ + Phosphate + Guanosine 3',5'-bis(diphosphate) | cytosol | 3.6.1.40 | ppx | -
Hydroxymethylpyrimidine kinase (ATP) | 4-Amino-5-hydroxymethyl-2-methylpyrimidine + ATP => 4-Amino-2-methyl-5-phosphomethylpyrimidine + ADP + H+ | cytosol | 2.7.1.49 | WP_027787073.1 or WP_027787980.1 or BURCE16_RS04200 | -
Isochorismate synthase | Chorismate <=> Isochorismate | cytosol | 5.4.4.2 | WP_027789658.1 | -
Isochorismatase | H2O + Isochorismate => 2,3-Dihydro-2,3-dihydroxybenzoate + Pyruvate | cytosol | 3.3.2.1 | - | -
2,3-dihydro-2,3-dihydroxybenzoate dehydrogenase | 2,3-Dihydro-2,3-dihydroxybenzoate + NAD+ <=> 2,3-Dihydroxybenzoate + H+ + NADH | cytosol | 1.3.1.28 | WP_027786689.1 or WP_027791911.1 or WP_027792256.1 | -
2,3-dihydroxybenzoate adenylate synthase | 2,3-Dihydroxybenzoate + ATP + H+ => (2,3-Dihydroxybenzoyl)adenylate + Diphosphate | cytosol | 2.7.7.58 | WP_027789656.1 | -
Enterochelin synthase | 3 (2,3-Dihydroxybenzoyl)adenylate + 3 L-seryl-AMP => 6 AMP + Enterochelin + 9 H+ | cytosol | - | - | -
Enterochelin synthase | 3 (2,3-Dihydroxybenzoyl)adenylate + 3 L-seryl-AMP => 6 AMP + Enterochelin + 6 H+ | cytosol | - | - | -
Lipoyl(octanoyl) transferase | H+ + Octanoyl-ACP (n-C8:0ACP) => Acyl carrier protein + Octanoate (protein bound) | cytosol | - | lipB | -
3-methyl-2-oxobutanoate hydroxymethyltransferase | 3-Methyl-2-oxobutanoate + H2O + 5,10-Methylenetetrahydrofolate => 2-Dehydropantoate + 5,6,7,8-Tetrahydrofolate | cytosol | 2.1.2.11 | WP_027788311.1 or WP_027789786.1 | -
2-dehydropantoate 2-reductase | 2-Dehydropantoate + H+ + NADPH => NADP+ + (R)-Pantoate | cytosol | 1.1.1.169 | WP_027789506.1 or WP_027789939.1 or BURCE16_RS29300 | -
NAD diphosphatase | H2O + NAD+ => AMP + 2 H+ + NMN | cytosol | 3.6.1.9 | BURCE16_RS07870 or WP_027787085.1 | -
Nicotinamide-nucleotide adenylyltransferase | ATP + H+ + NMN => NAD+ + Diphosphate | cytosol | 2.7.7.18 | BURCE16_RS18465 or BURCE16_RS12495 | -
NAD kinase | ATP + NAD+ => ADP + H+ + NADP+ | cytosol | 2.7.1.23 | WP_027788318.1 | -
NAD nucleosidase | H2O + NAD+ => ADPribose + H+ + Nicotinamide | cytosol | 3.5.1.- | - | -
Nicotinamidase | H2O + Nicotinamide => Nicotinate + Ammonium | cytosol | 3.5.1.19 | WP_027787171.1 or WP_027788487.1 or WP_027791847.1 or WP_027791869.1 | -
Nicotinic acid mononucleotide pyrophosphorylase | ATP + H2O + Nicotinate + 5-Phospho-alpha-D-ribose 1-diphosphate => ADP + Nicotinate D-ribonucleotide + Phosphate + Diphosphate | cytosol | 6.3.4.21 | WP_021159717.1 | -
NAD synthase (nh3) | ATP + Deamino-NAD+ + Ammonium => AMP + H+ + NAD+ + Diphosphate | cytosol | 6.3.1.5 | WP_027786756.1 or WP_027788354.1 or WP_027790533.1 | -
Pyridoxamine kinase | ATP + Pyridoxamine => ADP + H+ + Pyridoxamine 5'-phosphate | cytosol | 2.7.1.35 | WP_027787980.1 | -
Ribosylnicotinamide kinase | ATP + N Ribosylnicotinamide C11H15N2O5 => ADP + H+ + NMN | cytosol | 2.7.1.22 | BURCE16_RS10090 | -
(L-seryl)adenylate synthase | ATP + H+ + L-Serine <=> Diphosphate + L-seryl-AMP | cytosol | - | WP_027787443.1 | -

Subsystem: Cofactor and Prosthetic Group Biosynthesis